# Cardiolipin Biosynthesis CL(10:0/10:0/13:0/a-15:0) (SMP0596817)

Organism: Rattus norvegicus
Category: Metabolite Pathway / Metabolic
Propagated by homology from SMP0175389

## Summary
Cardiolipin (CL) is an important component of the inner mitochondrial membrane where it constitutes about 20% of the total lipid composition. It is essential for the optimal function of numerous enzymes that are involved in mitochondrial energy metabolism (Wikipedia). Cardiolipin biosynthesis occurs mainly in the mitochondria, but there also exists an alternative synthesis route for CDP-diacylglycerol that takes place in the endoplasmic reticulum. This second route may supplement this pathway. All membrane-localized enzymes are coloured dark green in the image. First, dihydroxyacetone phosphate (or glycerone phosphate) from glycolysis is used by the cytosolic enzyme glycerol-3-phosphate dehydrogenase [NAD(+)] to synthesize sn-glycerol 3-phosphate. Second, the mitochondrial outer membrane enzyme glycerol-3-phosphate acyltransferase esterifies an acyl-group to the sn-1 position of sn-glycerol 3-phosphate to form 1-acyl-sn-glycerol 3-phosphate (lysophosphatidic acid or LPA). Third, the enzyme 1-acyl-sn-glycerol-3-phosphate acyltransferase converts LPA into phosphatidic acid (PA or 1,2-diacyl-sn-glycerol 3-phosphate) by esterifying an acyl-group to the sn-2 position of the glycerol backbone. PA is then transferred to the inner mitochondrial membrane to continue cardiolipin synthesis. Fourth, magnesium-dependent phosphatidate cytidylyltransferase catalyzes the conversion of PA into CDP-diacylglycerol. Fifth, CDP-diacylglycerol--glycerol-3-phosphate 3-phosphatidyltransferase synthesizes phosphatidylglycerophosphate (PGP). Sixth, phosphatidylglycerophosphatase and protein-tyrosine phosphatase dephosphorylates PGP to form phosphatidylglycerol (PG). Last, cardiolipin synthase catalyzes the synthesis of cardiolipin by transferring a phosphatidyl group from a second CDP-diacylglycerol to PG. It requires a divalent metal cation cofactor.

## References
PMID 15057822, PMID 22673903, PMID 15489334, PMID 15632090